Fatty acid metabolism in Yarrowia lipolytica
Subsystem of Genome-scale model of Yarrowia lipolytica W29 (yhong075-sketch/iyali26_gem), a genome-scale metabolic model of Yarrowia lipolytica. It holds 32 reactions and 13 genes.

- acetyl-CoA + (R)-carnitine <=> CoA + O-acetylcarnitine in the cytoplasm. carnitine O-acetyltransferase (EC 2.3.1.7), encoded by YALI1_F28064g [YALI1F28064g]. MetaNetX MNXR190198.
- CoA + O-acetylcarnitine <=> acetyl-CoA + (R)-carnitine in the mitochondria. carnitine O-acetyltransferase (EC 2.3.1.7), encoded by YALI1_B13948g [YALI1B13948g]. MetaNetX MNXR190198.
- 8 NAD + 8 CoA + 6 oxygen + 8 H2O + octadec-9-ynoyl-CoA => 8 H+_p+1 + 8 NADH + 9 acetyl-CoA + 6 hydrogen peroxide in the peroxisome. fatty acid oxidation (C18:2) (EC 1.1.1.n12, 1.3.3.6, 2.3.1.16, 4.2.1.119), encoded by YALI1_C32886g [YALI1C32886g] or COBRAProtein99 [YALI1D32754g] or COBRAProtein305 [YALI1E07899g] or YALI1_E32603g [YALI1E32603g] or COBRAProtein307 [YALI1E38912g] or (COBRAProtein308 [YALI1F14495g] and YALI1_E22238g [YALI1E22238g] and YALI1_E18441g [YALI1E18441g] and YALI1_F29301g [YALI1F29301g]).
- (R)-3-hydroxytetradecanoyl-CoA + NAD <=> 3-oxotetradecanoyl-CoA + H+_p+1 + NADH in the peroxisome. 3-hydroxyacyl-CoA dehydrogenase (3-oxotetradecanoyl-CoA) (EC 1.1.1.n12, 4.2.1.119), encoded by YALI1_E18441g [YALI1E18441g]. Rhea 31167, 31168; KEGG R04739; MetaNetX MNXR188207.
- 3-oxotetradecanoyl-CoA + CoA => acetyl-CoA + lauroyl-CoA in the peroxisome. acetyl-CoA C-acyltransferase (lauroyl-CoA) (EC 2.3.1.16), encoded by YALI1_E22238g [YALI1E22238g]. Rhea 31091, 31092; KEGG R03858; MetaNetX MNXR190503.
- acetyl-CoA + (R)-carnitine <=> CoA + O-acetylcarnitine in the peroxisome. carnitine O-acetyltransferase (EC 2.3.1.7), encoded by YALI1_B13948g [YALI1B13948g]. MetaNetX MNXR190198.
- lauroyl-CoA + H2O => CoA + laurate in the peroxisome. peroxisomal acyl-CoA thioesterase (EC 3.1.2.2, 3.1.2.-), encoded by YALI1_F19697g [YALI1F19697g]. Rhea 40415, 40416; MetaNetX MNXR127570.
- CoA + 3-oxopalmitoyl-CoA + 4 H+_p+1 => acetyl-CoA + myristoyl-CoA in the peroxisome. acetyl-CoA C-acyltransferase (myristoyl-CoA) (EC 2.3.1.16), encoded by YALI1_E22238g [YALI1E22238g]. MetaNetX MNXR160146.
- myristoyl-CoA + H2O => CoA + myristate in the peroxisome. peroxisomal acyl-CoA thioesterase (EC 3.1.2.2, 3.1.2.-), encoded by YALI1_F19697g [YALI1F19697g]. Rhea 40415, 40416; MetaNetX MNXR127570.
- trans-dec-2-enoyl-CoA + H2O + 4 H+_p+1 => (R)-3-hydroxydecanoyl-CoA in the peroxisome. 2-enoyl-CoA hydratase (3-hydroxydecanoyl-CoA) (EC 4.2.1.17, 1.1.1.n12, 4.2.1.119), encoded by YALI1_E18441g [YALI1E18441g]. MetaNetX MNXR118924.
- NAD + (R)-3-hydroxydecanoyl-CoA <=> NADH + 3-oxodecanoyl-CoA in the peroxisome. 3-hydroxyacyl-CoA dehydrogenase (3-oxodecanoyl-CoA) (EC 1.1.1.n12, 4.2.1.119), encoded by YALI1_E18441g [YALI1E18441g]. Rhea 31187, 31188; KEGG R04743; MetaNetX MNXR188203.
- CoA + 3-oxodecanoyl-CoA => acetyl-CoA + octanoyl-CoA in the peroxisome. acetyl-CoA C-acyltransferase (octanoyl-CoA) (EC 2.3.1.16), encoded by YALI1_E22238g [YALI1E22238g]. Rhea 31087, 31088; KEGG R03778; MetaNetX MNXR190501.
- octanoyl-CoA + H2O => CoA + octanoate in the peroxisome. peroxisomal acyl-CoA thioesterase (EC 3.1.2.2, 3.1.2.-), encoded by YALI1_F19697g [YALI1F19697g]. Rhea 40415, 40416; MetaNetX MNXR127570.
- trans-dodec-2-enoyl-CoA + H2O + 4 H+_p+1 => (R)-3-hydroxylauroyl-CoA in the peroxisome. 2-enoyl-CoA hydratase (3-hydroxydodecanoyl-CoA) (EC 4.2.1.17, 1.1.1.n12, 4.2.1.119), encoded by YALI1_E18441g [YALI1E18441g]. MetaNetX MNXR118924.
- NAD + (R)-3-hydroxylauroyl-CoA <=> NADH + 3-oxolauroyl-CoA in the peroxisome. 3-hydroxyacyl-CoA dehydrogenase (3-oxododecanoyl-CoA) (EC 1.1.1.n12, 4.2.1.119), encoded by YALI1_E18441g [YALI1E18441g]. Rhea 31179, 31180; KEGG R04741; MetaNetX MNXR188205.
- CoA + 3-oxolauroyl-CoA => acetyl-CoA + decanoyl-CoA in the peroxisome. acetyl-CoA C-acyltransferase (decanoyl-CoA) (EC 2.3.1.16), encoded by YALI1_E22238g [YALI1E22238g]. Rhea 31183, 31184; KEGG R04742; MetaNetX MNXR190103.
- decanoyl-CoA + H2O => CoA + decanoate in the peroxisome. peroxisomal acyl-CoA thioesterase (EC 3.1.2.2, 3.1.2.-), encoded by YALI1_F19697g [YALI1F19697g]. Rhea 40415, 40416; MetaNetX MNXR190980.
- NAD + (R)-3-hydroxypalmitoyl-CoA <=> H+_p+1 + NADH + 3-oxopalmitoyl-CoA in the peroxisome. 3-hydroxyacyl-CoA dehydrogenase (3-oxohexadecanoyl-CoA) (EC 1.1.1.n12, 4.2.1.119), encoded by YALI1_E18441g [YALI1E18441g]. Rhea 31159, 31160; KEGG R04737; MetaNetX MNXR192518.
- NAD + (R)-3-hydroxyoctadecanoyl-CoA <=> H+_p+1 + NADH + 3-oxooctadecanoyl-CoA in the peroxisome. 3-hydroxyacyl-CoA dehydrogenase (3-oxooctadecanoyl-CoA) (EC 1.1.1.n12, 4.2.1.119), encoded by YALI1_E18441g [YALI1E18441g]. Rhea 78739, 78740; MetaNetX MNXR188212.
- CoA + ATP + butyrate + H+_p+1 => AMP + diphosphate + butanoyl-CoA in the peroxisome. fatty-acid--CoA ligase (butyrate) (EC 6.2.1.3), encoded by YALI1_E19172g [YALI1E19172g].
- H2O + butanoyl-CoA => H+_p+1 + CoA + butyrate in the peroxisome. peroxisomal acyl-CoA thioesterase (4:0) (EC 3.1.2.2), encoded by YALI1_F19697g [YALI1F19697g].
- CoA + ATP + hexanoate + H+_p+1 => AMP + diphosphate + hexanoyl-CoA in the peroxisome. acyl-CoA synthetase (hexanoate), encoded by YALI1_E19172g [YALI1E19172g].
- H2O + hexanoyl-CoA => H+_p+1 + CoA + hexanoate in the peroxisome. peroxisomal acyl-CoA thioesterase (6:0) (EC 3.1.2.2), encoded by YALI1_F19697g [YALI1F19697g].
- palmitoyl-CoA + H2O => CoA + palmitate in the peroxisome. peroxisomal acyl-CoA thioesterase (EC 3.1.2.2, 3.1.2.-), encoded by YALI1_F19697g [YALI1F19697g]. Rhea 40415, 40416; MetaNetX MNXR190986.
- stearoyl-CoA + H2O => CoA + stearate in the peroxisome. peroxisomal acyl-CoA thioesterase (EC 3.1.2.2, 3.1.2.-), encoded by YALI1_F19697g [YALI1F19697g]. Rhea 40415, 40416; MetaNetX MNXR190988.
- H2O + palmitoleoyl-CoA => CoA + palmitoleate in the peroxisome. peroxisomal acyl-CoA thioesterase (16:1) (EC 3.1.2.2), encoded by YALI1_F19697g [YALI1F19697g].
- H2O + oleoyl-CoA => CoA + oleate in the peroxisome. peroxisomal acyl-CoA thioesterase (18:1) (EC 3.1.2.2), encoded by YALI1_F19697g [YALI1F19697g].
- trans-tetradec-2-enoyl-CoA + H2O => (R)-3-hydroxytetradecanoyl-CoA in the peroxisome. 2-enoyl-CoA hydratase (3-hydroxytetradecanoyl-CoA) (EC 4.2.1.17, 1.1.1.n12, 4.2.1.119), encoded by YALI1_E18441g [YALI1E18441g]. MetaNetX MNXR118924.
- hexadec-2-enoyl-CoA + H2O => (R)-3-hydroxypalmitoyl-CoA in the peroxisome. 2-enoyl-CoA hydratase (3-hydroxyhexadecanoyl-CoA) (EC 4.2.1.17, 1.1.1.n12, 4.2.1.119), encoded by YALI1_E18441g [YALI1E18441g]. MetaNetX MNXR118924.
- trans-octadec-2-enoyl-CoA + H2O => (R)-3-hydroxyoctadecanoyl-CoA in the peroxisome. 2-enoyl-CoA hydratase (3-hydroxyoctadecanoyl-CoA) (EC 4.2.1.17, 1.1.1.n12, 4.2.1.119), encoded by YALI1_E18441g [YALI1E18441g]. MetaNetX MNXR118924.
- trans-hexacos-2-enoyl-CoA + H2O => (R)-3-hydroxyhexacosanoyl-CoA in the peroxisome. 2-enoyl-CoA hydratase (3-hydroxyhexacosanoyl-CoA) (EC 4.2.1.17, 1.1.1.n12, 4.2.1.119), encoded by YALI1_E18441g [YALI1E18441g]. MetaNetX MNXR118924.
- H2O + linoleoyl-CoA => CoA + linoleate in the peroxisome. peroxisomal acyl-CoA thioesterase (18:2) (EC 3.1.2.2), encoded by YALI1_F19697g [YALI1F19697g].

Genes: YALI1_E18441g, YALI1_E22238g, YALI1_F28064g, YALI1_B13948g, YALI1_C32886g, COBRAProtein99, COBRAProtein305, YALI1_E32603g, COBRAProtein307, COBRAProtein308, YALI1_F29301g, YALI1_F19697g, YALI1_E19172g